Fischerella-sp-NIES-3754 (paromita98/RECONSTRUCTION-OF-GENOME-SCALE-METABOLIC-MODEL): 6-gingerol analog biosynthesis (engineered)
Organism: an organism or community that the file does not name
39 reactions.

1. Butanoate:CoA ligase (AMP-forming), EC 6.2.1.3
   ATP + CoA + Butyrate → PPi + H+ + AMP + Butyryl-CoA  (cytosol)
   KEGG R01176; MetaNetX MNXR106852

2. Palmitate:CoA ligase (AMP-forming), EC 6.2.1.3
   ATP + CoA + Palmitate → PPi + H+ + AMP + Palmitoyl-CoA  (cytosol)
   KEGG R01280; MetaNetX MNXR99153

3. 4-Coumarate:CoA ligase (AMP-forming), EC 6.2.1.12
   ATP + CoA + 4-Coumarate → PPi + H+ + AMP + 4-Coumaroyl-CoA  (cytosol)
   KEGG R01616; MetaNetX MNXR94998

4. Caffeate:CoA ligase (AMP-forming), EC 6.2.1.12
   ATP + CoA + Caffeate → PPi + H+ + AMP + Caffeoyl-CoA  (cytosol)
   KEGG R01943; MetaNetX MNXR96446

5. Ferulate:CoA ligase (AMP-forming), EC 6.2.1.12
   ATP + CoA + Ferulate → PPi + H+ + AMP + Feruloyl-CoA  (cytosol)
   KEGG R02194; MetaNetX MNXR99582

6. Sinapate:CoA ligase (AMP-forming), EC 6.2.1.12
   ATP + CoA + Sinapate → PPi + H+ + AMP + Sinapoyl-CoA  (cytosol)
   KEGG R02221; MetaNetX MNXR107386

7. trans-Cinnamate:CoA ligase (AMP-forming), EC 6.2.1.12
   ATP + CoA + (E)-Cinnamate → PPi + H+ + AMP + Cinnamoyl-CoA  (cytosol)
   KEGG R02255; MetaNetX MNXR107411

8. 4-coumarate:CoA ligase (AMP-forming), EC 6.2.1.12
   ATP + CoA + 5-Hydroxyferulate → PPi + AMP + 5-Hydroxyferuloyl-CoA  (cytosol)
   KEGG R06583; MetaNetX MNXR110369

9. FACOAL140(ISO), EC 6.2.1.3
   ATP + CoA + fa1 → PPi + AMP + fa1coa  (cytosol)

10. FACOAL150(anteiso), EC 6.2.1.3
   ATP + CoA + fa4 → PPi + AMP + fa4coa  (cytosol)

11. FACOAL150(ISO), EC 6.2.1.3
   ATP + CoA + fa3 → PPi + AMP + fa3coa  (cytosol)

12. FACOAL160(ISO), EC 6.2.1.3
   ATP + CoA + fa6 → PPi + AMP + fa6coa  (cytosol)

13. FACOAL170(anteiso), EC 6.2.1.3
   ATP + CoA + fa12 → PPi + AMP + fa12coa  (cytosol)

14. FACOAL170(ISO), EC 6.2.1.3
   ATP + CoA + fa11 → PPi + AMP + fa11coa  (cytosol)

15. acyl-coenzyme A ligase, EC 6.2.1.3
   ATP + CoA + Myristic acid → PPi + H+ + AMP + Myristoyl-CoA  (cytosol)

16. fatty-acid-CoA ligase (decanoate transport via vectoral Co-A coupling), EC 6.2.1.3
   ATP [cytosol] + CoA [cytosol] + H+ [extracellular space] + Decanoate [extracellular space] → PPi [cytosol] + 2 H+ [cytosol] + AMP [cytosol] + Decanoyl-CoA [cytosol]

17. fatty-acid-CoA ligase (dodecanoate transport via vectoral Co-A coupling), EC 6.2.1.3
   ATP [cytosol] + CoA [cytosol] + H+ [extracellular space] + ddca [extracellular space] → PPi [cytosol] + 2 H+ [cytosol] + AMP [cytosol] + Lauroyl-CoA [cytosol]

18. fatty-acid-CoA ligase (tetradecanoate transport via vectoral Co-A coupling), EC 6.2.1.3
   ATP [cytosol] + CoA [cytosol] + H+ [extracellular space] + Myristic acid [extracellular space] → PPi [cytosol] + 2 H+ [cytosol] + AMP [cytosol] + Myristoyl-CoA [cytosol]

19. fatty-acid-CoA ligase (tetradecenoate transport via vectoral Co-A coupling), EC 6.2.1.3
   ATP [cytosol] + CoA [cytosol] + H+ [extracellular space] + tetradecenoate [extracellular space] → PPi [cytosol] + H+ [cytosol] + AMP [cytosol] + Tetradecenoyl-CoA [cytosol]

20. fatty-acid-CoA ligase (hexadecanoate transport via vectoral Co-A coupling), EC 6.2.1.3
   ATP [cytosol] + CoA [cytosol] + H+ [extracellular space] + Palmitate [extracellular space] → PPi [cytosol] + 2 H+ [cytosol] + AMP [cytosol] + Palmitoyl-CoA [cytosol]

21. fatty-acid-CoA ligase (hexadecenoate transport via vectoral Co-A coupling), EC 6.2.1.3
   ATP [cytosol] + CoA [cytosol] + H+ [extracellular space] + hexadecenoate [extracellular space] → PPi [cytosol] + H+ [cytosol] + AMP [cytosol] + Hexadecenoyl-CoA [cytosol]

22. fatty-acid-CoA ligase (octadecanoate transport via vectoral Co-A coupling), EC 6.2.1.3
   ATP [cytosol] + CoA [cytosol] + H+ [extracellular space] + ocdca [extracellular space] → PPi [cytosol] + 2 H+ [cytosol] + AMP [cytosol] + strcoa [cytosol]

23. fatty-acid-CoA ligase (octadecenoate transport via vectoral Co-A coupling), EC 6.2.1.3
   ATP [cytosol] + CoA [cytosol] + H+ [extracellular space] + octadecenoate [extracellular space] → PPi [cytosol] + H+ [cytosol] + AMP [cytosol] + Octadecenoyl-CoA [cytosol]

24. fatty-acid-CoA ligase (hexanoate transport via vectoral Co-A coupling), EC 6.2.1.3
   ATP [cytosol] + CoA [cytosol] + H+ [extracellular space] + Hexanoate [extracellular space] → PPi [cytosol] + 2 H+ [cytosol] + AMP [cytosol] + Hexanoyl-CoA [cytosol]

25. fatty-acid-CoA ligase (octanoate transport via vectoral Co-A coupling), EC 6.2.1.3
   ATP [cytosol] + CoA [cytosol] + H+ [extracellular space] + octanoate [extracellular space] → PPi [cytosol] + 2 H+ [cytosol] + AMP [cytosol] + Octanoyl-CoA [cytosol]

26. octanoyl-CoA ligase, EC 6.2.1.3
   ATP + CoA + octanoate → PPi + H+ + AMP + Octanoyl-CoA  (cytosol)
   MetaNetX MNXR99205

27. fatty-acid--CoA ligase (octadecynoate), EC 6.2.1.3
   ATP + CoA + octadecynoate → PPi + AMP + Octadecynoyl-CoA  (cytosol)

28. acyl-coenzyme A ligase, EC 6.2.1.3
   ATP + CoA + ocdca → PPi + H+ + AMP + strcoa  (cytosol)
   MetaNetX MNXR99164

29. acyl-coenzyme A ligase, EC 6.2.1.3
   ATP + CoA + ddca → PPi + H+ + AMP + Lauroyl-CoA  (cytosol)
   MetaNetX MNXR120051

30. fatty-acid--CoA ligase (decanoate), peroxisomal, EC 6.2.1.3
   ATP + CoA + Decanoate → PPi + H+ + AMP + Decanoyl-CoA  (cytosol)
   MetaNetX MNXR118203

31. fatty-acid--CoA ligase (Iso-C16:1), EC 6.2.1.3
   ATP + CoA + Fatty acid (Iso-C16:1) ⇌ PPi + H+ + AMP + Iso-C16:1 CoA  (cytosol)

32. fatty-acid--CoA ligase (anteiso-C17:1), EC 6.2.1.3
   ATP + CoA + Fatty acid (Anteiso-C17:1) ⇌ PPi + H+ + AMP + Anteiso-C17:1 CoA  (cytosol)

33. fatty-acid--CoA ligase (Iso-C17:1), EC 6.2.1.3
   ATP + CoA + Fatty acid (Iso-C17:1) ⇌ PPi + H+ + AMP + Iso-C17:1 CoA  (cytosol)

34. fatty-acid--CoA ligase (Iso-C14:0), EC 6.2.1.3
   ATP + CoA + fa1 → PPi + AMP + Iso-C14:0 CoA  (cytosol)

35. fatty-acid--CoA ligase (anteiso-C15:0), EC 6.2.1.3
   ATP + CoA + fa4 → PPi + AMP + Anteiso-C15:0 CoA  (cytosol)

36. fatty-acid--CoA ligase (Iso-C15:0), EC 6.2.1.3
   ATP + CoA + fa3 → PPi + AMP + Iso-C15:0 CoA  (cytosol)

37. fatty-acid--CoA ligase (Iso-C16:0), EC 6.2.1.3
   ATP + CoA + fa6 → PPi + AMP + Iso-C16:0 CoA  (cytosol)

38. fatty-acid--CoA ligase (Iso-C17:0), EC 6.2.1.3
   ATP + CoA + fa11 → PPi + AMP + Iso-C17:0 CoA  (cytosol)

39. acyl coa transferase (c18:1(c9)), EC 6.2.1.3
   ATP + CoA + Oleate → PPi + H+ + AMP + cis-octadec-9-enoyl-coa  (cytosol)
   MetaNetX MNXR122919